Tryptophan metabolism in Cedecea davisae DSM 4568
Subsystem of 566551.12 (emmamglass/ProbioticsAndWomensHealth), a genome-scale metabolic model of Cedecea davisae DSM 4568. It holds 12 reactions and 15 genes.
The model file names no subsystems; reactions are grouped by the subsystem or pathway that their identifiers have in BiGG, VMH, KEGG or MetaCyc, so a group may be only a fragment of its pathway.
The model names genes by KEGG entries, such as lagg:B0E33_10030. These are probably homologs, not this organism's own genes.

- Indole-3-acetamide + H2O → Indoleacetate + NH3 in the cytosol. Indole Acetamide Hydrolase (EC 3.5.1.4), encoded by lagg:B0E33_10030 or cad:Curi_c17470 or yin:CH53_3717 or lxl:KDY119_03100.
- 3-Indoleacetonitrile + 2 H2O ⇌ NH3 + Indoleacetate in the cytosol. 3-Indoleacetonitrile aminohydrolase (EC 3.5.5.1), encoded by swi:Swit_2469.
- H2O + NAD + Indoleacetaldehyde ⇌ NADH + 2 H+ + Indoleacetate in the cytosol. Indole-3-acetaldehyde:NAD+ oxidoreductase (EC 1.2.1.3), encoded by cem:LH23_16295.
- 2 3-Hydroxyanthranilate + 4 O2 → 2 O2- + Cinnavalininate + 2 H2O2 + 2 H+ in the cytosol. Hydorogen-peroxide:hydrogen-peroxide oxidoreductase (EC 1.11.1.21, 1.11.1.6), encoded by cnt:JT31_01715 or cem:LH23_21495.
- L-Tryptophan + H+ → Tryptamine + CO2 in the cytosol. Aromatic-L-amino-acid decarboxylase (EC 4.1.1.105, 4.1.1.28), encoded by mag:amb2852.
- 5-Hydroxykynurenine + H+ → 5-Hydroxykynurenamine + CO2 in the cytosol. 5-Hydroxykynurenamine decarboxy-lyase (EC 4.1.1.28), encoded by mag:amb2852.
- 5-Hydroxy-L-tryptophan + H+ → Serotonin + CO2 in the cytosol. 5-Hydroxy-L-tryptophan decarboxy-lyase (EC 4.1.1.28), encoded by mag:amb2852.
- Acetyl-CoA + Serotonin → N-Acetylserotonin + CoA + H+ in the cytosol. Acetyl-CoA:aralkylamine N-acetyltransferase (EC 2.3.1.87), encoded by dfl:DFE_0046.
- o-Aminomuconate + H2O → NH3 + 4-Oxalocrotonate in the cytosol. 2-Aminomuconate Aminohydrolase (EC 3.5.99.5), encoded by sufl:FIL70_14010 or ctm:Cabther_A0369 or bxe:Bxe_A1148.
- Indolepyruvate + H+ ⇌ Indoleacetaldehyde + CO2 in the cytosol. Indolepyruvate Decarboxylase (EC 4.1.1.43, 4.1.1.74), encoded by cnt:JT31_18750.
- 5-Hydroxyindoleacetaldehyde + H2O + NAD ⇌ 5-Hydroxyindoleacetate + NADH + 2 H+ in the cytosol. 5-Hydroxyindoleacetaldehyde:NAD+ oxidoreductase (EC 1.2.1.3), encoded by cem:LH23_16295.
- NAD + CoA + 2-Oxoadipate ⇌ NADH + CO2 + Glutaryl-CoA in the cytosol. 2-Oxoadipate Dehydrogenase Complex (EC 1.2.4.2, 1.8.1.4, 2.3.1.61), encoded by kmi:VW41_05995.